Path2Models BMID000000140262: Reactions with no subsystem (part 3 of 4)
Organism: Corynebacterium pseudotuberculosis 3/99-5
631 reactions and 311 genes.

326. MNXR20006_i, EC 4.2.1.59
   H2O + a crotonyl-[acp] ⇌ a (R)-3-hydroxybutanoyl-[acp]  (intracellular)

327. MNXR24442_i, EC 1.1.1.100
   NADPH + a 3-oxo-behenoyl-[acp] ⇌ NADP(+) + a (R)-3-hydroxybehenoyl-[acp]  (intracellular)

328. MNXR24505_i, EC 4.2.1.-
   H2O + a trans-docos-2-enoyl-[acp] ⇌ a (R)-3-hydroxybehenoyl-[acp]  (intracellular)

329. reduced-riboflavin:NADP+ oxidoreductase (MNXR2261_i), EC 1.5.1.30, 1.5.1.41
   2 H(+) + riboflavin + NADPH ⇌ H(+) + reduced riboflavin + NADP(+)  (intracellular)
   Genes: MetaCyc_GJTM_1214_MONOMER or MetaCyc_GJTM_2112_MONOMER
   KEGG R05707

330. MNXR23878_i, EC 1.1.1.100
   H(+) + NADPH + a 3-oxo-myristoyl-[acp] ⇌ NADP(+) + an (3R)-3-hydroxymyristoyl-[acp]  (intracellular)
   Genes: MetaCyc_GJTM_1734_MONOMER

331. MNXR23879_i, EC 4.2.1.59
   H2O + a trans tetradec-2-enoyl-[acp] ⇌ an (3R)-3-hydroxymyristoyl-[acp]  (intracellular)
   Genes: MetaCyc_GJTM_1734_MONOMER

332. MNXR23862_i, EC 1.3.1.39
   H(+) + NADPH + a crotonyl-[acp] ⇌ NADP(+) + a butyryl-[acp]  (intracellular)
   Genes: MetaCyc_GJTM_1734_MONOMER

333. MNXR23872_i, EC 1.3.1.39
   H(+) + NADPH + a trans-Δ2-decenoyl-[acp] ⇌ NADP(+) + a decanoyl-[acp]  (intracellular)

334. MNXR19616_i, EC 1.1.1.100
   H(+) + NADPH + a 3-oxoacyl-[acp] ⇌ NADP(+) + a (3R)-3-hydroxyacyl-[acyl-carrier protein]  (intracellular)
   Genes: MetaCyc_GJTM_1734_MONOMER

335. MNXR19611_i, EC 4.2.1.59
   H2O + a trans-2-enoyl-[acyl-carrier protein] ⇌ a (3R)-3-hydroxyacyl-[acyl-carrier protein]  (intracellular)
   Genes: MetaCyc_GJTM_1734_MONOMER

336. MNXR23869_i, EC 1.3.1.39
   H(+) + NADPH + a trans oct-2-enoyl-[acp] ⇌ NADP(+) + an octanoyl-[acp]  (intracellular)

337. MNXR61944_i, EC 2.3.1.86
   H(+) + NADH(2-) + acetyl-CoA(4-) + NADPH + malonyl-CoA ⇌ CoA + CO(2) + acyl-CoA + NADP(+) + NAD(+)  (intracellular)
   Genes: MetaCyc_GJTM_1734_MONOMER

338. Acyl-CoA hydrolase (MNXR10704_i), EC 3.1.2.18, 3.1.2.19, 3.1.2.20
   H2O + acyl-CoA ⇌ H(+) + CoA + fatty acid anion  (intracellular)
   Genes: MetaCyc_GJTM_1237_MONOMER
   KEGG R00383

339. MNXR61872_i, EC 3.5.1.14
   H2O + an N-acylated aliphatic-L-amino acid ⇌ fatty acid anion + an aliphatic L-amino acid  (intracellular)
   Genes: MetaCyc_GJTM_1419_MONOMER

340. Acyl phosphate phosphohydrolase (MNXR6741_i), EC 3.6.1.7
   H(+) + fatty acid anion + phosphate ⇌ acyl monophosphate + H2O  (intracellular)
   Genes: MetaCyc_GJTM_1407_MONOMER
   KEGG R00539

341. Monocarboxylic acid amide amidohydrolase (MNXR35946_i), EC 3.5.1.4
   H2O + monocarboxylic acid amide ⇌ H(+) + NH4(+) + fatty acid anion  (intracellular)
   Genes: MetaCyc_GJTM_2096_MONOMER
   KEGG R03909

342. aldehyde:NADP+ oxidoreductase (MNXR7114_i), EC 1.2.1.4, 1.2.1.5
   H2O + aldehyde + NADP(+) ⇌ 2 H(+) + NADPH + fatty acid anion  (intracellular)
   Genes: MetaCyc_GJTM_2044_MONOMER
   KEGG R00634

343. MNXR24226_i
   H(+) + NH4(+) ⇌ NH4(+)  (intracellular)

344. MNXR21402_i
   N-acetylmuramoyl-L-alanyl-D-isoglutaminyl-N-(β-D-asparatyl)-L-lysyl-D-alanine-diphosphoundecaprenyl-N-acetylglucosamine + NH4(+) ⇌ N-acetylmuramoyl-L-alanyl-D-isoglutaminyl-N-(β-D-asparaginyl)-L-lysyl-D-alanine-diphosphoundecaprenyl-N-acetylglucosamine + H2O  (intracellular)

345. MNXR62355_i, EC 2.4.1.129
   H(+) + a peptidoglycan dimer (tetrapeptide) + Undecaprenyl diphosphate ⇌ 2 N-acetylmuramoyl-L-alanyl-D-isoglutaminyl-N-(β-D-asparaginyl)-L-lysyl-D-alanine-diphosphoundecaprenyl-N-acetylglucosamine  (intracellular)

346. MNXR21404_i
   H(+) + N-acetylmuramoyl-L-alanyl-D-glutamyl-L-lysyl-D-alanine-diphosphoundecaprenyl-N-acetylglucosamine + NH4(+) ⇌ H(+) + N-acetylmuramoyl-L-alanyl-D-isoglutaminyl-L-lysyl-D-alanyl-diphosphoundecaprenyl-N-acetylglucosamine + H2O  (intracellular)

347. MNXR21403_i, EC 6.3.1.12
   H(+) + N-acetylmuramoyl-L-alanyl-D-isoglutaminyl-N-(β-D-asparatyl)-L-lysyl-D-alanine-diphosphoundecaprenyl-N-acetylglucosamine + ADP + phosphate ⇌ N-acetylmuramoyl-L-alanyl-D-isoglutaminyl-L-lysyl-D-alanyl-diphosphoundecaprenyl-N-acetylglucosamine + ATP + D-aspartate(1-)  (intracellular)

348. MNXR22988_i, EC 6.2.1.3
   diphosphate(3-) + AMP + acyl-CoA ⇌ CoA + ATP + oleate  (intracellular)
   Genes: MetaCyc_GJTM_270_MONOMER or MetaCyc_GJTM_873_MONOMER or MetaCyc_GJTM_1616_MONOMER

349. MNXR22237_i, EC 3.1.1.1
   H2O + an all-trans-retinyl ester ⇌ oleate + all-trans-retinol  (intracellular)
   Genes: MetaCyc_GJTM_837_MONOMER or MetaCyc_GJTM_1621_MONOMER

350. MNXR2010_i, EC 6.2.1.3
   diphosphate(3-) + AMP + oleoyl-CoA(4-) ⇌ CoA + ATP + oleate  (intracellular)
   Genes: MetaCyc_GJTM_270_MONOMER or MetaCyc_GJTM_873_MONOMER or MetaCyc_GJTM_1616_MONOMER

351. MNXR62041_i, EC 2.3.1.111
   H(+) + acyl-CoA + NADPH + (R)-methylmalonyl-CoA ⇌ CoA + CO(2) + NADP(+) + multi-methyl-branched acyl-CoA (0)  (intracellular)
   Genes: MetaCyc_GJTM_1719_MONOMER

352. MNXR63219_i
   H(+) + a 2(R)-hydroperoxy fatty acid ⇌ CO(2) + H2O + fatty aldehyde  (intracellular)

353. MNXR64148_i, EC 1.2.1.-
   H2O + fatty aldehyde + NAD(+) ⇌ 2 H(+) + NADH(2-) + a straight chain 2,3,4-saturated fatty acid  (intracellular)

354. MNXR64149_i, EC 6.2.1.-
   diphosphate(3-) + AMP + a straight chain 2,3,4-saturated fatty acyl CoA ⇌ CoA + ATP + a straight chain 2,3,4-saturated fatty acid  (intracellular)
   Genes: MetaCyc_GJTM_270_MONOMER or MetaCyc_GJTM_873_MONOMER or MetaCyc_GJTM_1616_MONOMER

355. MNXR23954_i, EC 1.3.1.9
   H(+) + NADH(2-) + a trans hexadecenoyl-[acp] ⇌ a palmitoyl-[acp] + NAD(+)  (intracellular)

356. MNXR23949_i, EC 1.3.1.9
   H(+) + NADH(2-) + a trans hex-2-enoyl-[acp] ⇌ a hexanoyl-[acp] + NAD(+)  (intracellular)

357. MNXR22917_i, EC 1.8.1.4
   H(+) + NADH(2-) + a [2-oxoglutarate dehydrogenase E2 protein] N6-lipoyl-L-lysine ⇌ a [2-oxoglutarate dehydrogenase E2 protein] N6-dihydrolipoyl-L-lysine + NAD(+)  (intracellular)
   Genes: MetaCyc_GJTM_254_MONOMER or MetaCyc_GJTM_833_MONOMER

358. MNXR26379_i, EC 1.17.1.4
   2 H(+) + NADH(2-) + urate ⇌ 9H-xanthine + H2O + NAD(+)  (intracellular)

359. MNXR21672_i, EC 1.1.1.-
   NADH(2-) + 4-chloro-crotonyl-CoA + CO(2) ⇌ chloroethylmalonyl-CoA + NAD(+)  (intracellular)

360. MNXR62457_i
   H(+) + 2 CoA + CO(2) + salinosporamide A ⇌ chloroethylmalonyl-CoA + L-3-cyclohex-2'-enylalanine + acetyl-CoA(4-)  (intracellular)
   Genes: MetaCyc_GJTM_1907_MONOMER

361. MNXR62456_i, EC 2.6.1.-
   H(+) + an aminated amine donor + 3-[(1S)-cyclohex-3-en-1-yl)]-2-oxopropanoate ⇌ L-3-cyclohex-2'-enylalanine + a deaminated amine donor  (intracellular)

362. MNXR19372_i, EC 2.3.1.128
   CoA + a ribosomal protein-N-acetyl-L-alanine ⇌ acetyl-CoA(4-) + a ribosomal protein-L-alanine  (intracellular)
   Genes: MetaCyc_GJTM_438_MONOMER

363. MNXR22346_i, EC 3.1.2.-
   H2O + 3-[(3aS,4S,5R,7aS)-5-hydroxy-7a-methyl-1-oxo-octahydro-1H-inden-4-yl]-3-oxopropanoyl-CoA ⇌ H(+) + 3-[(3aS,4S,5R,7aS)-5-hydroxy-7a-methyl-1-oxo-octahydro-1H-indene-4-carboxylate + acetyl-CoA(4-)  (intracellular)

364. MNXR21665_i
   H(+) + NADH(2-) + 5-chloro-5-deoxy-D-ribono-γ-lactone ⇌ 5-chloro-5-deoxy-D-ribose + NAD(+)  (intracellular)
   Genes: MetaCyc_GJTM_151_MONOMER

365. MNXR21668_i, EC 3.1.3.-
   5-chloro-5-deoxy-D-ribose + phosphate ⇌ 5-chloro-5-deoxyribose 1-phosphate + H2O  (intracellular)

366. MNXR21667_i, EC 2.4.2.1
   5'-chloro-5'-deoxyadenosine + phosphate ⇌ 5-chloro-5-deoxyribose 1-phosphate + adenine  (intracellular)
   Genes: MetaCyc_GJTM_172_MONOMER

367. MNXR21687_i, EC 2.4.2.1
   5'-deoxy-5'-fluoroadenosine + phosphate ⇌ 5-fluoro-5-deoxy-D-ribose-1-phosphate + adenine  (intracellular)
   Genes: MetaCyc_GJTM_172_MONOMER

368. MNXR21688_i, EC 5.3.1.-
   5-fluoro-5-deoxy-D-ribose-1-phosphate ⇌ 5-fluoro-5-deoxy-d-ribulose-1-phosphate  (intracellular)

369. MNXR21689_i
   fluoroacetaldehyde + glycerone phosphate ⇌ 5-fluoro-5-deoxy-d-ribulose-1-phosphate  (intracellular)

370. MNXR20082_i, EC 3.2.2.7
   H2O + adenosine ⇌ adenine + aldehydo-D-ribose  (intracellular)

371. MNXR22786_i
   H(+) + ribose-1-arsenate + dihydrolipoate ⇌ lipoate + aldehydo-D-ribose + arsenite(1-)  (intracellular)
   Genes: MetaCyc_GJTM_799_MONOMER

372. MNXR6175_i, EC 3.2.2.3
   H2O + uridine ⇌ uracil + aldehydo-D-ribose  (intracellular)
   Genes: MetaCyc_GJTM_1880_MONOMER

373. MNXR24255_i
   beta-D-ribose ⇌ aldehydo-D-ribose  (intracellular)

374. MNXR5507_i, EC 3.2.2.-
   H2O + cytidine ⇌ aldehydo-D-ribose + cytosine  (intracellular)

375. MNXR24172_i, EC 3.2.2.1
   H2O + guanosine ⇌ aldehydo-D-ribose + guanine  (intracellular)

376. MNXR62118_i, EC 2.7.1.15
   H(+) + ADP + D-ribose 5-phosphate ⇌ aldehydo-D-ribose + ATP  (intracellular)
   Genes: MetaCyc_GJTM_507_MONOMER

377. MNXR24137_i, EC 3.2.2.27
   uracil + an AP(apurinic or apyrimidinic) site created by glycosylic bond cleavage ⇌ a DNA with uracil  (intracellular)
   Genes: MetaCyc_GJTM_959_MONOMER

378. MNXR24028_i, EC 1.20.4.1
   H2O + arsenite(1-) + an oxidized glutaredoxin ⇌ a reduced glutaredoxin + arsenate(2-)  (intracellular)
   Genes: MetaCyc_GJTM_799_MONOMER

379. MNXR20655_i, EC 1.8.4.-
   2 glutathione + an oxidized glutaredoxin ⇌ glutathione disulfide(2-) + a reduced glutaredoxin  (intracellular)

380. MNXR37677_i, EC 2.4.2.1
   purine ribonucleoside + arsenate(2-) ⇌ ribose-1-arsenate + purine nucleobase  (intracellular)
   Genes: MetaCyc_GJTM_172_MONOMER

381. RXN-14029
   a purine 2'-deoxyribonucleoside: + phosphate ⇌ purine nucleobase + 2-deoxy-alpha-D-ribose 1-phosphate(2-)  (intracellular)
   Genes: MetaCyc_GJTM_172_MONOMER

382. MNXR37237_i, EC 2.4.2.1
   purine ribonucleoside + phosphate ⇌ alpha-D-ribose 1-phosphate(2-) + purine nucleobase  (intracellular)
   Genes: MetaCyc_GJTM_172_MONOMER

383. RXN66-479
   phytenal: C20H38O + NAD(+) + H2O ⇌ phytenate: C20H37O2 + NADH(2-) + 2 H(+)  (intracellular)

384. MNXR22349_i
   NADH(2-) + H2O ⇌ (6R)-6beta-hydroxy-1,4,5,6-tetrahydronicotinamide adenine dinucleotide  (intracellular)

385. MNXR22348_i
   NADH(2-) + H2O ⇌ (6S)-6beta-hydroxy-1,4,5,6-tetrahydronicotinamide adenine dinucleotide  (intracellular)

386. MNXR9877_i, EC 3.6.1.18, 3.6.1.22, 3.6.1.9
   2 H(+) + AMP + NMNH ⇌ NADH(2-) + H2O  (intracellular)
   Genes: MetaCyc_GJTM_568_MONOMER

387. RXN66-478
   phytol + NAD(+) ⇌ phytenal: C20H38O + NADH(2-) + H(+)  (intracellular)

388. MNXR20704_i, EC 1.2.1.3
   H2O + octanal + NAD(+) ⇌ 2 H(+) + NADH(2-) + octanoate  (intracellular)
   Genes: MetaCyc_GJTM_2044_MONOMER

389. MNXR22345_i, EC 1.1.1.35
   H(+) + NADH(2-) + 3-[(3aS,4S,5R,7aS)-5-hydroxy-7a-methyl-1-oxo-octahydro-1H-inden-4-yl]-3-oxopropanoyl-CoA ⇌ NAD(+) + 3-[(3aS,4S,5R,7aS)-5-hydroxy-7a-methyl-1-oxo-octahydro-1H-inden-4-yl]-3-hydroxypropanoyl-CoA  (intracellular)

390. MNXR22344_i, EC 4.2.1.-
   H2O + (2E)-3-[(3aS,4S,5R,7aS)-5-hydroxy-7a-methyl-1-oxo-octahydro-1H-inden-4-yl]prop-2-enoyl-CoA ⇌ 3-[(3aS,4S,5R,7aS)-5-hydroxy-7a-methyl-1-oxo-octahydro-1H-inden-4-yl]-3-hydroxypropanoyl-CoA  (intracellular)

391. MNXR23091_i, EC 1.2.1.-
   2 H2O + L-1-piperideine-6-carboxylate + NAD(+) ⇌ H(+) + NADH(2-) + L-2-aminoadipate  (intracellular)
   Genes: MetaCyc_GJTM_1887_MONOMER

392. MNXR62675_i, EC 1.2.1.-
   H(+) + NADH(2-) + propanoyl-CoA ⇌ CoA + NAD(+) + propanal  (intracellular)

393. MNXR2041_i, EC 6.2.1.2, 6.2.1.3
   diphosphate(3-) + AMP + octanoyl-CoA(4-) ⇌ CoA + ATP + octanoate  (intracellular)
   Genes: MetaCyc_GJTM_270_MONOMER or MetaCyc_GJTM_873_MONOMER or MetaCyc_GJTM_1616_MONOMER

394. RXN66-480
   phytenate: C20H37O2 + ATP + CoA ⇌ phytenoyl-CoA: C41H68N7O17P3S + AMP + diphosphate(3-)  (intracellular)
   Genes: MetaCyc_GJTM_270_MONOMER or MetaCyc_GJTM_873_MONOMER or MetaCyc_GJTM_1616_MONOMER

395. diphosphate phosphohydrolase (MNXR4373_i), EC 3.6.1.1
   H(+) + 2 phosphate ⇌ diphosphate(3-) + H2O  (intracellular)
   Genes: MetaCyc_GJTM_1902_MONOMER
   KEGG R00004

396. MNXR63196_i, EC 6.3.4.19
   2 H(+) + diphosphate(3-) + AMP + a [tRNAIle2]-2-lysidine34 ⇌ a [tRNAIle2]-cytidine34 + ATP + L-lysinium(1+)  (intracellular)
   Genes: MetaCyc_GJTM_1900_MONOMER

397. L-Lysine:2-oxoglutarate 6-aminotransferase (MNXR33709_i), EC 2.6.1.36
   2-oxoglutarate + L-lysinium(1+) ⇌ allysine zwitterion + L-glutamate  (intracellular)
   KEGG R00457

398. MNXR37110_i, EC 6.3.2.17
   ATP + an N10-formyl-tetrahydrofolate + L-glutamate ⇌ ADP + an N10-formyl-tetrahydrofolate + phosphate  (intracellular)

399. MNXR22734_i, EC 6.3.4.3
   ADP + an N10-formyl-tetrahydrofolate + phosphate ⇌ a tetrahydrofolate-glutamate + ATP + formate  (intracellular)
   Genes: MetaCyc_GJTM_1097_MONOMER

400. glycinamide ribonucleotide transformylase (MNXR2552_i), EC 2.1.2.-
   H(+) + N(2)-formyl-N(1)-(5-phospho-D-ribosyl)glycinamide(2-) + ADP + phosphate ⇌ ATP + formate + N(1)-(5-phospho-D-ribosyl)glycinamide(1-)  (intracellular)
   Genes: MetaCyc_GJTM_676_MONOMER or MetaCyc_GJTM_1944_MONOMER
   KEGG R06974

401. Formyl-L-methionyl peptide amidohydrolase (MNXR7342_i), EC 3.5.1.88
   H2O + formyl-L-methionyl peptide ⇌ H(+) + formate + methionyl peptide  (intracellular)
   Genes: MetaCyc_GJTM_1177_MONOMER or MetaCyc_GJTM_1930_MONOMER
   KEGG R05635

402. GTP 7,8-8,9-dihydrolase (MNXR2834_i), EC 3.5.4.16
   H2O + GTP ⇌ H(+) + formate + 7,8-dihydroneopterin 3'-triphosphate(4-)  (intracellular)
   Genes: MetaCyc_GJTM_1897_MONOMER
   KEGG R00424

403. MNXR20824_i, EC 3.5.4.n2
   H2O + GTP ⇌ H(+) + diphosphate(3-) + 7,8-dihydro-D-neopterin 2',3'-cyclic phosphate(1-) + formate  (intracellular)
   Genes: MetaCyc_GJTM_1897_MONOMER

404. MNXR62670_i, EC 6.2.1.3
   2 H(+) + 3-oxocholest-4-en-26-oate + CoA + ATP ⇌ diphosphate(3-) + AMP + 3-oxocholest-4-en-26-oyl-CoA  (intracellular)
   Genes: MetaCyc_GJTM_270_MONOMER or MetaCyc_GJTM_873_MONOMER or MetaCyc_GJTM_1616_MONOMER

405. MNXR22341_i, EC 6.2.1.3
   diphosphate(3-) + AMP + 3-[(3aS,4S,7aS)-7a-methyl-1,5-dioxo-octahydro-1H-inden-4-yl]propanoyl-CoA ⇌ CoA + ATP + 9,17-dioxo-1,2,3,4,10,19-hexanorandrostan-5-oate  (intracellular)
   Genes: MetaCyc_GJTM_270_MONOMER or MetaCyc_GJTM_873_MONOMER or MetaCyc_GJTM_1616_MONOMER

406. RXN66-484
   pristanate + CoA + ATP ⇌ pristanoyl-CoA + diphosphate(3-) + AMP  (intracellular)
   Genes: MetaCyc_GJTM_270_MONOMER or MetaCyc_GJTM_873_MONOMER or MetaCyc_GJTM_1616_MONOMER

407. MNXR55151_i, EC 6.3.1.13
   H(+) + diphosphate(3-) + AMP + desacetylmycothiol ⇌ ATP + 6-(alpha-D-glucosazaniumyl)-1D-myo-inositol + L-cysteine zwitterion  (intracellular)
   Genes: MetaCyc_GJTM_1106_MONOMER

408. MNXR64029_i, EC 3.5.1.103
   H2O + 1D-myo-inositol 2-acetamido-2-deoxy-alpha-D-glucopyranoside ⇌ acetate + 6-(alpha-D-glucosazaniumyl)-1D-myo-inositol  (intracellular)
   Genes: MetaCyc_GJTM_804_MONOMER

409. MNXR20224_i, EC 6.2.1.22
   acetate + ATP + a [citrate-lyase] (thiol form) ⇌ diphosphate(3-) + AMP + a [citrate-lyase] (acetyl form)  (intracellular)

410. MNXR19391_i, EC 2.3.1.49
   S-acetylphosphopantotheine(2-) + a [citrate-lyase] (thiol form) ⇌ D-pantetheine 4'-phosphate + a [citrate-lyase] (acetyl form)  (intracellular)

411. MNXR20227_i, EC 3.1.2.16
   6 H2O + a [citrate-lyase] (acetyl form) ⇌ 6 acetate + a [citrate-lyase] (thiol form)  (intracellular)

412. O3-Acetyl-L-serine acetate-lyase (adding hydrogen sulfide) (MNXR15376_i), EC 2.5.1.47
   2 H(+) + acetate + L-selenocysteine zwitterion ⇌ H(+) + O-acetyl-L-serine zwitterion + hydrogen selenide  (intracellular)
   Genes: MetaCyc_GJTM_1798_MONOMER
   KEGG R03601

413. MNXR20754_i, EC 4.99.1.2
   H(+) + phenylmercury acetate ⇌ Hg(2+) + benzene + acetate  (intracellular)
   Genes: MetaCyc_GJTM_781_MONOMER

414. MNXR20229_i, EC 2.8.3.10
   citrate + a [citrate-lyase] (acetyl form) ⇌ a [citrate-lyase] (citryl form) + acetate  (intracellular)
   Genes: MetaCyc_GJTM_683_MONOMER

415. MNXR20228_i, EC 4.1.3.34
   oxaloacetate + a [citrate-lyase] (acetyl form) ⇌ a [citrate-lyase] (citryl form)  (intracellular)
   Genes: MetaCyc_GJTM_683_MONOMER

416. alkylmercury mercuric-lyase (alkane-forming) (MNXR56648_i), EC 4.99.1.2
   H(+) + alkylmercury ⇌ Hg(2+) + A  (intracellular)
   Genes: MetaCyc_GJTM_781_MONOMER
   KEGG R03529

417. MNXR61712_i, EC 3.2.1.52
   an N-acetyl-β-D-hexosaminide + H2O ⇌ an N-acetyl-β-D-hexosamine + A  (intracellular)
   Genes: MetaCyc_GJTM_2047_MONOMER

418. MNXR55232_i
   2-Amino-4-hydroxy-6-hydroxymethyl-7,8-dihydropteridine diphosphate + 4-(β-D-ribofuranosyl)aminobenzene-5'-phosphate ⇌ 2 H(+) + diphosphate(3-) + 7,8-H2pterin-6-yl-methyl-4-(β-D-ribofuranosyl)aminobenzene 5'-phosphate  (intracellular)
   Genes: MetaCyc_GJTM_816_MONOMER or MetaCyc_GJTM_1896_MONOMER

419. MNXR55353_i, EC 6.2.1.3
   diphosphate(3-) + (Z)-15-tetracosenoyl-CoA + AMP ⇌ CoA + ATP + nervonate  (intracellular)
   Genes: MetaCyc_GJTM_270_MONOMER or MetaCyc_GJTM_873_MONOMER or MetaCyc_GJTM_1616_MONOMER

420. MNXR64141_i, EC 6.2.1.-
   diphosphate(3-) + AMP + a 3-methyl-branched 2,3,4-saturated fatty acyl-CoA ⇌ CoA + ATP + a 3-methyl-branched 2,3,4-saturated fatty acid  (intracellular)
   Genes: MetaCyc_GJTM_270_MONOMER or MetaCyc_GJTM_873_MONOMER or MetaCyc_GJTM_1616_MONOMER

421. MNXR20784_i, EC 6.3.4.5
   H(+) + canavaninosuccinate + diphosphate(3-) + AMP ⇌ O-ureidohomoserine + ATP + L-aspartate(1-)  (intracellular)
   Genes: MetaCyc_GJTM_1000_MONOMER

422. MNXR23556_i, EC 2.1.3.-
   carbamoyl phosphate(2-) + L-canaline ⇌ O-ureidohomoserine + phosphate  (intracellular)
   Genes: MetaCyc_GJTM_998_MONOMER

423. MNXR36924_i, EC 3.4.13.21
   an L-amino acid + L-aspartate(1-) ⇌ a dipetide with aspartate at N-terminal + H2O  (intracellular)
   Genes: MetaCyc_GJTM_1082_MONOMER

424. MNXR24870_i, EC 2.7.7.59
   diphosphate(3-) + a uridylylated PII protein ⇌ a PII protein + UTP (3-)  (intracellular)
   Genes: MetaCyc_GJTM_1402_MONOMER

425. MNXR63932_i, EC 2.7.7.41
   H(+) + a 1,2-diacylglycerol-3-phosphate + CTP(3-) ⇌ diphosphate(3-) + a CDP-2,3,4-saturated-diacylglycerol  (intracellular)
   Genes: MetaCyc_GJTM_1380_MONOMER

426. geranylgeranyl-diphosphate:geranylgeranyl-diphosphate geranylgeranyltransferase (MNXR60567_i), EC 2.5.1.-, 2.5.1.99
   2 Geranylgeranyl diphosphate ⇌ 2 diphosphate(3-) + all-trans-phytoene  (intracellular)
   Genes: MetaCyc_GJTM_2206_MONOMER
   KEGG R07916

427. MNXR2015_i, EC 6.2.1.3
   diphosphate(3-) + AMP + linoleoyl-CoA(4-) ⇌ CoA + linoleate + ATP  (intracellular)
   Genes: MetaCyc_GJTM_270_MONOMER or MetaCyc_GJTM_873_MONOMER or MetaCyc_GJTM_1616_MONOMER

428. RXN66-483
   a 2-methyl branched 2,3,4-saturated fatty acid: + CoA + ATP ⇌ a 2-methyl branched 2,3,4-saturated fatty acyl-CoA: + diphosphate(3-) + AMP  (intracellular)
   Genes: MetaCyc_GJTM_270_MONOMER or MetaCyc_GJTM_873_MONOMER or MetaCyc_GJTM_1616_MONOMER

429. MNXR62726_i, EC 6.2.1.3
   diphosphate(3-) + AMP + eicosapentaenoyl-CoA ⇌ CoA + all-cis-5,8,11,14,17-icosapentaenoate + ATP  (intracellular)
   Genes: MetaCyc_GJTM_270_MONOMER or MetaCyc_GJTM_873_MONOMER or MetaCyc_GJTM_1616_MONOMER

430. MNXR55347_i, EC 6.2.1.3
   diphosphate(3-) + AMP + α-linolenoyl-CoA ⇌ CoA + ATP + alpha-linolenate  (intracellular)
   Genes: MetaCyc_GJTM_270_MONOMER or MetaCyc_GJTM_873_MONOMER or MetaCyc_GJTM_1616_MONOMER

431. MNXR1994_i, EC 6.2.1.3
   caprate + CoA + ATP ⇌ diphosphate(3-) + AMP + decanoyl-CoA  (intracellular)
   Genes: MetaCyc_GJTM_270_MONOMER or MetaCyc_GJTM_873_MONOMER or MetaCyc_GJTM_1616_MONOMER

432. MNXR63945_i, EC 3.1.7.2
   H(+) + diphosphate(3-) + GTP ⇌ H(+) + guanosine 3'-diphosphate 5'-triphosphate + H2O  (intracellular)
   Genes: MetaCyc_GJTM_1225_MONOMER

433. MNXR20176_i, EC 6.3.4.15
   a biotinylated [BCCP monomer] + diphosphate(3-) + AMP ⇌ a [biotin-carboxyl-carrier protein monomer] + ATP + biotin  (intracellular)
   Genes: MetaCyc_GJTM_513_MONOMER

434. MNXR64146_i, EC 6.2.1.-
   diphosphate(3-) + AMP + a (R)-2-hydroxy straight chain 2,3,4-saturated fatty acyl CoA ⇌ CoA + ATP + a (R)-2-hydroxy straight chain 2,3,4-saturated fatty acid  (intracellular)

435. MNXR63935_i, EC 2.5.1.75
   Dimethylallyl diphosphate + polynucleotide ⇌ diphosphate(3-) + a tRNA containing N6-dimethylallyladenosine  (intracellular)
   Genes: MetaCyc_GJTM_1312_MONOMER

436. MNXR62640_i, EC 2.5.1.3
   2 H(+) + 2-Methyl-4-amino-5-hydroxymethylpyrimidine diphosphate + 2-(2-carboxy-4-methylthiazol-5-yl)ethyl phosphate ⇌ diphosphate(3-) + CO(2) + thiamine(1+) monophosphate(2-)  (intracellular)

437. MNXR64061_i, EC 6.4.1.3
   H(+) + 2-carboxyl-cerotoyl-CoA ⇌ hexacosanoyl-CoA + CO(2)  (intracellular)
   Genes: MetaCyc_GJTM_510_MONOMER or MetaCyc_GJTM_511_MONOMER or MetaCyc_GJTM_2063_MONOMER

438. MNXR62608_i, EC 4.1.1.32
   CO(2) + phosphoenolpyruvate + IDP ⇌ ITP(3-) + oxaloacetate  (intracellular)
   Genes: MetaCyc_GJTM_1161_MONOMER or MetaCyc_GJTM_2055_MONOMER

439. MNXR62453_i, EC 4.1.1.-
   CoA + oxidized ferredoxin + 5-chloro-4-hydroxy-2-oxopentanoate ⇌ 4-chloro-3-hydroxybutyryl-CoA + CO(2) + reduced ferredoxin  (intracellular)

440. MNXR21671_i, EC 4.2.1.-
   4-chloro-3-hydroxybutyryl-CoA ⇌ 4-chloro-crotonyl-CoA + H2O  (intracellular)

441. MNXR63862_i, EC 4.1.1.41
   H(+) + (R)-methylmalonyl-CoA ⇌ CO(2) + propanoyl-CoA  (intracellular)
   Genes: MetaCyc_GJTM_510_MONOMER or MetaCyc_GJTM_511_MONOMER

442. MNXR62031_i, EC 4.1.1.41
   H(+) + (S)-methylmalonyl-CoA ⇌ CO(2) + propanoyl-CoA  (intracellular)
   Genes: MetaCyc_GJTM_510_MONOMER or MetaCyc_GJTM_511_MONOMER

443. MNXR3069_i, EC 1.1.1.42
   D-threo-isocitrate(3-) + NADP(+) ⇌ CO(2) + 2-oxoglutarate + NADPH  (intracellular)
   Genes: MetaCyc_GJTM_480_MONOMER

444. MNXR9934_i, EC 3.5.4.25, 3.6.1.-, 3.6.1.19, 3.6.1.55, 3.6.1.56
   H2O + 8-oxo-GTP ⇌ H(+) + diphosphate(3-) + 8-oxo-GMP  (intracellular)

445. MNXR20434_i, EC 2.7.7.42
   ATP + a glutamine synthase ⇌ diphosphate(3-) + adenylyl-glutamine synthase  (intracellular)
   Genes: MetaCyc_GJTM_1561_MONOMER

446. MNXR5047_i, EC 3.1.3.2
   H2O + thiamine(1+) monophosphate(2-) ⇌ thiamine(1+) + phosphate  (intracellular)
   Genes: MetaCyc_GJTM_1568_MONOMER

447. MNXR37108_i, EC 6.3.2.17
   a tetrahydrofolate-glutamate + ATP + L-glutamate ⇌ a tetrahydrofolate-glutamate + ADP + phosphate  (intracellular)

448. MNXR37935_i, EC 6.3.2.17
   a 5,10-methylene-tetrahydrofolate + ATP + L-glutamate ⇌ a 5,10-methylene-tetrahydrofolate + ADP + phosphate  (intracellular)

449. 2-dehydro-D-gluconate:NADP+ 2-oxidoreductase (MNXR1609_i), EC 1.1.1.274
   H(+) + NADPH + 2,5-didehydro-D-gluconate ⇌ NADP(+) + 2-dehydro-D-gluconate  (intracellular)
   Genes: MetaCyc_GJTM_640_MONOMER
   KEGG R05823

450. RXN-14014
   (4S)-4-hydroxy-2,3,4,5-tetrahydro-(2S)-dipicolinate + NADPH + H(+) ⇌ (S)-2,3,4,5-tetrahydrodipicolinate(2-) + NADP(+) + H2O  (intracellular)
   Genes: MetaCyc_GJTM_1338_MONOMER

451. MNXR3146_i, EC 1.1.1.86
   H(+) + (S)-2-hydroxy-2-ethyl-3-oxobutanoate + NADPH ⇌ (2R,3R)-2,3-dihydroxy-3-methylpentanoate + NADP(+)  (intracellular)
   Genes: MetaCyc_GJTM_930_MONOMER

452. MNXR63284_i, EC 1.1.1.36
   H(+) + NADPH + acetoacetyl-CoA ⇌ (R)-3-hydroxybutanoyl-CoA(4-) + NADP(+)  (intracellular)
   Genes: MetaCyc_GJTM_151_MONOMER

453. MNXR62516_i, EC 1.2.1.-
   H(+) + H(+) + apo-4'-lycopenoate + NADPH ⇌ apo-4'-lycopenal + H2O + NADP(+)  (intracellular)
   Genes: MetaCyc_GJTM_2044_MONOMER

454. MNXR5632_i, EC 1.1.1.-, 1.1.1.42
   H(+) + oxalatosuccinate(3-) + NADPH ⇌ D-threo-isocitrate(3-) + NADP(+)  (intracellular)
   Genes: MetaCyc_GJTM_480_MONOMER

455. MNXR444_i, EC 4.2.1.3
   H2O + cis-aconitate(3-) ⇌ D-threo-isocitrate(3-)  (intracellular)
   Genes: MetaCyc_GJTM_1134_MONOMER

456. RXN-14047
   citrate ⇌ D-threo-isocitrate(3-)  (intracellular)
   Genes: MetaCyc_GJTM_1134_MONOMER

457. RXN-14023
   glycolaldehyde + H(+) + NADPH ⇌ ethylene glycol + NADP(+)  (intracellular)
   Genes: MetaCyc_GJTM_2044_MONOMER

458. MNXR22342_i, EC 1.1.1.145
   H(+) + NADPH + 3-[(3aS,4S,7aS)-7a-methyl-1,5-dioxo-octahydro-1H-inden-4-yl]propanoyl-CoA ⇌ 5-hydroxy-3-[(3aS,4S,5R,7aS)-7a-methyl-1,5-dioxo-octahydro-1H-inden-4-yl]propanoyl-CoA + NADP(+)  (intracellular)

459. MNXR62680_i, EC 1.3.99.-
   AH2 + (2E)-3-[(3aS,4S,5R,7aS)-5-hydroxy-7a-methyl-1-oxo-octahydro-1H-inden-4-yl]prop-2-enoyl-CoA ⇌ 5-hydroxy-3-[(3aS,4S,5R,7aS)-7a-methyl-1,5-dioxo-octahydro-1H-inden-4-yl]propanoyl-CoA + an oxidized electron acceptor  (intracellular)

460. MNXR61977_i, EC 1.14.99.3
   2 H(+) + 3 AH2 + heme b + 3 dioxygen ⇌ Fe(2+) + 3 H2O + biliverdin(2-) + carbon monoxide + 3 an oxidized electron acceptor  (intracellular)
   Genes: MetaCyc_GJTM_1560_MONOMER

461. MNXR22215_i
   2 Fe(2+) + 2 dioxygen ⇌ 2 Fe(3+) + 2 superoxide  (intracellular)

462. MNXR62621_i
   H(+) + Fe(2+) + hydrogen peroxide ⇌ Fe(3+) + H2O + hydroxyl  (intracellular)

463. MNXR62371_i
   H(+) + 8-oxo-GTP ⇌ GTP + hydroxyl  (intracellular)

464. MNXR62372_i
   H(+) + 8-oxo-dGTP ⇌ dGTP(3-) + hydroxyl  (intracellular)

465. superoxide:superoxide oxidoreductase (MNXR4893_i), EC 1.15.1.1
   2 H(+) + 2 superoxide ⇌ hydrogen peroxide + dioxygen  (intracellular)
   Genes: MetaCyc_GJTM_639_MONOMER or MetaCyc_GJTM_2111_MONOMER
   KEGG R00275

466. MNXR22261_i, EC 1.4.3.19
   H(+) + 2-iminoacetate + hydrogen peroxide ⇌ glycine + dioxygen  (intracellular)

467. MNXR36124_i, EC 3.4.11.2
   S-alkyl-L-cysteine + glycine ⇌ a [Cys-Gly]-S-conjugate + H2O  (intracellular)
   Genes: MetaCyc_GJTM_1692_MONOMER or MetaCyc_GJTM_1693_MONOMER

468. MNXR63160_i, EC 3.4.11.2
   H2O + 4-hydroxy-2-nonenal-[Cys-Gly] conjugate ⇌ glycine + 4-hydroxy-2-nonenal-[L-Cys] conjugate  (intracellular)

469. MNXR21261_i, EC 3.4.22.70
   a pentaglycine cross-bridge of peptidoglycan + a protein with LPXTG motif ⇌ a protein with LPXT + glycine  (intracellular)
   Genes: MetaCyc_GJTM_1983_MONOMER

470. MNXR21263_i, EC 3.4.22.71
   a pentaglycine cross-bridge of peptidoglycan + a protein with NXTN motif ⇌ a protein with NXTN + glycine  (intracellular)
   Genes: MetaCyc_GJTM_1980_MONOMER

471. chloride:oxygen oxidoreductase (MNXR6785_i), EC 1.13.11.49
   dioxygen + Cl(-) ⇌ chlorite  (intracellular)
   Genes: MetaCyc_GJTM_1260_MONOMER
   KEGG R05721

472. MNXR62024_i, EC 1.3.8.-
   H(+) + isobutyryl-CoA + FAD ⇌ H(+) + FADH2 + methylacrylyl-CoA  (intracellular)

473. MNXR62029_i, EC 4.2.1.17
   H2O + methylacrylyl-CoA ⇌ 3-hydroxy-2-methylpropanoyl-CoA(4-)  (intracellular)
   Genes: MetaCyc_GJTM_641_MONOMER

474. 3-Hydroxy-2-methylpropanoyl-CoA hydrolase (MNXR5724_i), EC 3.1.2.4
   H(+) + CoA + 3-hydroxy-2-isobutyrate ⇌ 3-hydroxy-2-methylpropanoyl-CoA(4-) + H2O  (intracellular)
   KEGG R03352

475. Phosphoenolpyruvate:glycerone phosphotransferase (MNXR1539_i), EC 2.7.1.121
   pyruvate + glycerone phosphate ⇌ glycerone + phosphoenolpyruvate  (intracellular)
   Genes: MetaCyc_GJTM_1115_MONOMER
   KEGG R01012

476. MNXR61613_i, EC 2.7.3.9
   pyruvate + 3'-phospho-L-histidine ⇌ a [protein]-L-histidine + phosphoenolpyruvate  (intracellular)
   Genes: MetaCyc_GJTM_1299_MONOMER

477. MNXR22557_i
   pyruvate + hydroxylamine ⇌ H2O + pyruvate oxime  (intracellular)

478. MNXR22800_i
   2 a biotinylated [BCCP monomer] ⇌ a biotinylated [BCCP dimer]  (intracellular)

479. MNXR55516_i, EC 1.1.5.3, 1.1.99.5
   Ubiquinone-8 + sn-glycerol 3-phosphate(2-) ⇌ ubiquinol-8 + glycerone phosphate  (intracellular)
   Genes: MetaCyc_GJTM_1976_MONOMER

480. MNXR49865_i, EC 1.1.5.3
   glycerone phosphate + an electron-transfer-related quinol ⇌ an electron-transfer-related quinone + sn-glycerol 3-phosphate(2-)  (intracellular)
   Genes: MetaCyc_GJTM_1976_MONOMER

481. MNXR63856_i
   sn-glycerol 1-phosphate(2-) + a diacylglycerol prolipoprotein ⇌ a prolipoprotein + sn-glycerol 3-phosphate(2-)  (intracellular)
   Genes: MetaCyc_GJTM_1424_MONOMER

482. 2'-Deoxyribonucleoside diphosphate:oxidized-thioredoxin 2'-oxidoreductase (MNXR7457_i), EC 1.17.4.1
   thioredoxin + ribonucleoside diphosphate ⇌ thioredoxin disulfide + H2O + 2'-deoxyribonucleoside diphosphate  (intracellular)
   Genes: MetaCyc_GJTM_1762_MONOMER or MetaCyc_GJTM_1764_MONOMER or MetaCyc_GJTM_1830_MONOMER
   KEGG R04294

483. MNXR64198_i
   thioredoxin ⇌ thioredoxin disulfide + 2 e(-)  (intracellular)

484. MNXR61739_i, EC 3.4.11.1, 3.4.11.14, 3.4.11.16, 3.4.11.9, 3.4.16.5, 3.4.17.1, 3.4.17.18, 3.4.17.19
   H2O + a peptide ⇌ an L-amino acid + a peptide  (intracellular)
   Genes: MetaCyc_GJTM_328_MONOMER or MetaCyc_GJTM_1093_MONOMER or MetaCyc_GJTM_1511_MONOMER

485. MNXR61741_i, EC 3.4.11.-, 3.4.11.13, 3.4.11.22, 3.4.11.23
   H2O + protein polypeptide chain ⇌ an L-amino acid + a peptide  (intracellular)
   Genes: MetaCyc_GJTM_328_MONOMER or MetaCyc_GJTM_1093_MONOMER

486. MNXR61747_i, EC 3.4.11.5
   L-proline + a peptide ⇌ a L-prolyl peptide + H2O  (intracellular)
   Genes: MetaCyc_GJTM_728_MONOMER or MetaCyc_GJTM_1639_MONOMER

487. MNXR61756_i, EC 3.4.14.2, 3.4.14.4, 3.4.15.1, 3.4.15.4, 3.4.15.5
   H2O + oligopeptide ⇌ a peptide + dipeptide  (intracellular)
   Genes: MetaCyc_GJTM_1620_MONOMER

488. MNXR61783_i, EC 3.4.21.83, 3.4.24.16, 3.4.24.70
   oligopeptide ⇌ a peptide  (intracellular)
   Genes: MetaCyc_GJTM_1836_MONOMER